Pathway: Metabolic pathways - Anaplasma marginale Dawn (part 3 of 3)
KEGG pathway amw01100
Organism: Anaplasma marginale Dawn (Prokaryotes > Bacteria > Alphaproteobacteria > Anaplasma)
Derived from the reference map by orthology, which does not show that the pathway is active here.

## Further reactions
Acetyl-CoA + Malonyl-[acyl-carrier protein] <=> Acetoacetyl-[acp]. Acetyl-CoA + Malonyl-[acyl-carrier protein] <=> Acetoacetyl-[acp] + CoA + CO2 (R10707, EC 2.3.1.180). Catalysed by 3-oxoacyl-[acyl-carrier-protein] synthase III: U370_03275.
8-Amino-7-(carboxyamino)nonanoate <=> Dethiobiotin. 8-Amino-7-(carboxyamino)nonanoate + ATP <=> Dethiobiotin + ADP + Orthophosphate (R12934, EC 6.3.3.3). Catalysed by dethiobiotin synthetase: U370_04250.
UDP <=> UTP. ATP + UDP <=> ADP + UTP (R00156, EC 2.7.4.6). Catalysed by nucleoside-diphosphate kinase: ndk.
CTP <=> CDP. ATP + CDP <=> ADP + CTP (R00570, EC 2.7.4.6). Catalysed by nucleoside-diphosphate kinase: ndk.
1D-myo-Inositol 3-phosphate <=> myo-Inositol. 1D-myo-Inositol 3-phosphate + H2O <=> myo-Inositol + Orthophosphate (R01187, EC 3.1.3.25). Catalysed by myo-inositol-1(or 4)-monophosphatase: U370_01775.
Dihydrolipoylprotein <=> Lipoylprotein. Dihydrolipoylprotein + NAD+ <=> Lipoylprotein + NADH + H+ (R03815, EC 1.8.1.4). Catalysed by dihydrolipoyl dehydrogenase: U370_02975.
1-Acyl-sn-glycerol 3-phosphate <=> Phosphatidate. Phosphatidate + CoA <=> 1-Acyl-sn-glycerol 3-phosphate + Acyl-CoA (R02241, EC 2.3.1.51). Catalysed by 1-acyl-sn-glycerol-3-phosphate acyltransferase: U370_04620.
GMP <=> Guanosine. GMP + H2O <=> Guanosine + Orthophosphate (R01227, EC 3.1.3.5). Catalysed by 5'/3'-nucleotidase: U370_01685.
4-Amino-5-hydroxymethyl-2-methylpyrimidine <=> 4-Amino-2-methyl-5-(phosphooxymethyl)pyrimidine. ATP + 4-Amino-5-hydroxymethyl-2-methylpyrimidine <=> ADP + 4-Amino-2-methyl-5-(phosphooxymethyl)pyrimidine (R03471, EC 2.7.1.49). Catalysed by hydroxymethylpyrimidine/phosphomethylpyrimidine kinase: U370_01105.
Phenylpyruvate <=> L-Phenylalanine. L-Phenylalanine + 2-Oxoglutarate <=> Phenylpyruvate + L-Glutamate (R00694, EC 2.6.1.1). Catalysed by aspartate aminotransferase: U370_01925.
gamma-L-Glutamyl-L-cysteine <=> Glutathione. ATP + gamma-L-Glutamyl-L-cysteine + Glycine <=> ADP + Orthophosphate + Glutathione (R00497, EC 6.3.2.3). Catalysed by glutathione synthase: U370_00760.
Ubiquinone + NADH + H+ => Ubiquinol + NAD+. Ubiquinone + NADH + H+ + 4 H+ <=> Ubiquinol + NAD+ + 4 H+ (R11945, EC 7.1.1.2). Catalysed by NADH-quinone oxidoreductase subunit B: U370_01695; NADH-quinone oxidoreductase subunit E: U370_02380; NADH-quinone oxidoreductase subunit G: U370_02445; NADH-quinone oxidoreductase subunit H: U370_02440; NADH-quinone oxidoreductase subunit I: U370_02680; NADH-quinone oxidoreductase subunit J: U370_02805; NADH-quinone oxidoreductase subunit K: U370_02800; NADH-quinone oxidoreductase subunit L: U370_02795; NADH-quinone oxidoreductase subunit M: U370_02790; NADH-quinone oxidoreductase subunit N: U370_02785.
D-Ribose 5-phosphate <=> 5-Phospho-alpha-D-ribose 1-diphosphate. ATP + D-Ribose 5-phosphate <=> AMP + 5-Phospho-alpha-D-ribose 1-diphosphate (R01049, EC 2.7.6.1). Catalysed by ribose-phosphate pyrophosphokinase: U370_03895.
2-Oxoadipate <=> Glutaryl-CoA. 2-Oxoadipate + CoA + NAD+ <=> Glutaryl-CoA + CO2 + NADH + H+ (R01933, EC 1.2.1.-). Catalysed by dihydrolipoyl dehydrogenase: U370_02975; 2-oxoglutarate dehydrogenase E2 component (dihydrolipoamide succinyltransferase): U370_04085.
Malonyl-[acyl-carrier protein] + Hexadecanoyl-[acp] <=> 3-Oxostearoyl-[acp]. Hexadecanoyl-[acp] + Malonyl-[acyl-carrier protein] <=> 3-Oxostearoyl-[acp] + Acyl-carrier protein + CO2 (R07762, EC 2.3.1.179). Catalysed by 3-oxoacyl-[acyl-carrier-protein] synthase II: U370_01280.
3-Oxostearoyl-[acp] <=> (3R)-3-Hydroxyoctadecanoyl-[acyl-carrier protein]. 3-Oxostearoyl-[acp] + NADPH + H+ <=> (3R)-3-Hydroxyoctadecanoyl-[acyl-carrier protein] + NADP+ (R07763, EC 1.1.1.100). Catalysed by 3-oxoacyl-[acyl-carrier protein] reductase: U370_02225.
(3R)-3-Hydroxyoctadecanoyl-[acyl-carrier protein] <=> (2E)-Octadecenoyl-[acp]. (3R)-3-Hydroxyoctadecanoyl-[acyl-carrier protein] <=> (2E)-Octadecenoyl-[acp] + H2O (R07764, EC 2.3.1.-, 4.2.1.-). Catalysed by 3-hydroxyacyl-[acyl-carrier-protein] dehydratase: U370_04125.
(2E)-Octadecenoyl-[acp] <=> Octadecanoyl-[acyl-carrier protein]. (2E)-Octadecenoyl-[acp] + NADH + H+ <=> Octadecanoyl-[acyl-carrier protein] + NAD+ (R07765, EC 1.3.1.9). Catalysed by enoyl-[acyl-carrier protein] reductase II: U370_00870.
CoA <=> Acyl-carrier protein. CoA + Apo-[acyl-carrier protein] <=> Adenosine 3',5'-bisphosphate + Acyl-carrier protein (R01625, EC 2.7.8.7). Catalysed by holo-[acyl-carrier protein] synthase: acpS (U370_01890).
Acetyl-CoA <=> Malonyl-CoA. Malonyl-CoA <=> Acetyl-CoA + CO2 (R00233, EC 4.1.1.9). Catalysed by malonyl-CoA decarboxylase: U370_01585.
L-Glutamate <=> L-Glutamine. L-Glutamine + H2O <=> L-Glutamate + Ammonia (R00256, EC 6.3.5.5). Catalysed by carbamoyl-phosphate synthase large subunit: U370_03560.
L-Glutamate <=> (S)-1-Pyrroline-5-carboxylate. (S)-1-Pyrroline-5-carboxylate + NAD+ + 2 H2O <=> L-Glutamate + NADH + H+ (R00707, EC 1.2.1.88). Catalysed by RHH-type transcriptional regulator, proline utilization regulon repressor / proline dehydrogenase / delta 1-pyrroline-5-carboxylate dehydrogenase: U370_02220.
2-Oxoglutarate <=> L-Glutamate. L-Glutamate + NAD+ + H2O <=> 2-Oxoglutarate + Ammonia + NADH + H+ (R00243, EC 1.4.1.2). Catalysed by glutamate dehydrogenase: U370_01795.
(4R)-4-Hydroxy-2-oxoglutarate <=> L-erythro-4-Hydroxyglutamate. L-erythro-4-Hydroxyglutamate + 2-Oxoglutarate <=> (4R)-4-Hydroxy-2-oxoglutarate + L-Glutamate (R05052, EC 2.6.1.1). Catalysed by aspartate aminotransferase: U370_01925.
L-erythro-4-Hydroxyglutamate <=> L-1-Pyrroline-3-hydroxy-5-carboxylate. L-1-Pyrroline-3-hydroxy-5-carboxylate + NAD+ + 2 H2O <=> L-erythro-4-Hydroxyglutamate + NADH + H+ (R04444, EC 1.2.1.88). Catalysed by RHH-type transcriptional regulator, proline utilization regulon repressor / proline dehydrogenase / delta 1-pyrroline-5-carboxylate dehydrogenase: U370_02220.
L-erythro-4-Hydroxyglutamate <=> L-1-Pyrroline-3-hydroxy-5-carboxylate. L-1-Pyrroline-3-hydroxy-5-carboxylate + NADP+ + 2 H2O <=> L-erythro-4-Hydroxyglutamate + NADPH + H+ (R04445, EC 1.2.1.88). Catalysed by RHH-type transcriptional regulator, proline utilization regulon repressor / proline dehydrogenase / delta 1-pyrroline-5-carboxylate dehydrogenase: U370_02220.
L-erythro-4-Hydroxyglutamate <=> L-4-Hydroxyglutamate semialdehyde. L-erythro-4-Hydroxyglutamate + NADH + H+ <=> L-4-Hydroxyglutamate semialdehyde + NAD+ + H2O (R05051, EC 1.2.1.88). Catalysed by RHH-type transcriptional regulator, proline utilization regulon repressor / proline dehydrogenase / delta 1-pyrroline-5-carboxylate dehydrogenase: U370_02220.
alpha-D-Ribose 1,2-cyclic phosphate 5-phosphate <=> D-Ribose 1,5-bisphosphate. alpha-D-Ribose 1,2-cyclic phosphate 5-phosphate + H2O <=> D-Ribose 1,5-bisphosphate (R10205, EC 3.1.4.55). Catalysed by phosphoribosyl 1,2-cyclic phosphate phosphodiesterase: U370_00820.
Pyruvate <=> Acetyl-CoA. Pyruvate + CoA + NAD+ <=> Acetyl-CoA + CO2 + NADH + H+ (R00209, EC 1.2.1.104). Catalysed by pyruvate dehydrogenase E1 component subunit alpha: U370_00370; pyruvate dehydrogenase E1 component subunit beta: U370_05085; dihydrolipoyl dehydrogenase: U370_02975; pyruvate dehydrogenase E2 component (dihydrolipoyllysine-residue acetyltransferase): U370_04450.
Pyruvate <=> L-Cysteine. L-Cysteine + H2O <=> Hydrogen sulfide + Pyruvate + Ammonia (R00782, EC 4.4.1.13). Catalysed by cysteine-S-conjugate beta-lyase: U370_01055.
L-Cystine <=> Thiocysteine. L-Cystine + H2O <=> Pyruvate + Ammonia + Thiocysteine (R02408, EC 4.4.1.13). Catalysed by cysteine-S-conjugate beta-lyase: U370_01055.
L-Cysteate <=> 3-Sulfopyruvate. L-Cysteate + 2-Oxoglutarate <=> 3-Sulfopyruvate + L-Glutamate (R02433, EC 2.6.1.1). Catalysed by aspartate aminotransferase: U370_01925.
D-Alanine <=> D-Alanyl-D-alanine. ATP + 2 D-Alanine <=> ADP + Orthophosphate + D-Alanyl-D-alanine (R01150, EC 6.3.2.4). Catalysed by D-alanine-D-alanine ligase: U370_00770.
3-Sulfinylpyruvate <=> 3-Sulfino-L-alanine. 3-Sulfino-L-alanine + 2-Oxoglutarate <=> 3-Sulfinylpyruvate + L-Glutamate (R02619, EC 2.6.1.1). Catalysed by aspartate aminotransferase: U370_01925.
L-Cysteine + [Enzyme]-cysteine <=> [Enzyme]-S-sulfanylcysteine. [Enzyme]-cysteine + L-Cysteine <=> [Enzyme]-S-sulfanylcysteine + L-Alanine (R07460, EC 2.8.1.7). Catalysed by cysteine desulfurase: U370_02500, U370_02505.
Mercaptopyruvate <=> L-Cysteine. L-Cysteine + 2-Oxoglutarate <=> Mercaptopyruvate + Glutamate (R00896, EC 2.6.1.1). Catalysed by aspartate aminotransferase: U370_01925.
2-Oxoglutarate <=> Succinyl-CoA. 2-Oxoglutarate + CoA + NAD+ <=> Succinyl-CoA + CO2 + NADH + H+ (R08549, EC 1.2.1.105). Catalysed by 2-oxoglutarate dehydrogenase E1 component: sucA; dihydrolipoyl dehydrogenase: U370_02975; 2-oxoglutarate dehydrogenase E2 component (dihydrolipoamide succinyltransferase): U370_04085.
Itaconate <=> Itaconyl-CoA. ATP + Itaconate + CoA <=> ADP + Orthophosphate + Itaconyl-CoA (R02404, EC 6.2.1.5). Catalysed by succinyl-CoA synthetase alpha subunit: U370_00845; succinyl-CoA synthetase beta subunit: sucC.
Xanthosine 5'-phosphate <=> Xanthosine. Xanthosine 5'-phosphate + H2O <=> Xanthosine + Orthophosphate (R02719, EC 3.1.3.5). Catalysed by 5'/3'-nucleotidase: U370_01685.
Deoxyguanosine <=> dGMP. dGMP + H2O <=> Deoxyguanosine + Orthophosphate (R01968, EC 3.1.3.5). Catalysed by 5'/3'-nucleotidase: U370_01685.
Tetrahydrofolate <=> 10-Formyltetrahydrofolate. L-Methionyl-tRNA + 10-Formyltetrahydrofolate <=> Tetrahydrofolate + N-Formylmethionyl-tRNA (R03940, EC 2.1.2.9). Catalysed by methionyl-tRNA formyltransferase: U370_01185.
Tetrahydrofolate <=> 5,10-Methenyltetrahydrofolate. 5'-Phosphoribosylglycinamide + 5,10-Methenyltetrahydrofolate + H2O <=> 5'-Phosphoribosyl-N-formylglycinamide + Tetrahydrofolate (R04326, EC 2.1.2.2). Catalysed by phosphoribosylglycinamide formyltransferase 1: U370_03650.
dADP <=> dAMP. ATP + dAMP <=> ADP + dADP (R01547, EC 2.7.4.3). Catalysed by adenylate kinase: U370_03380.
dAMP <=> Deoxyadenosine. dAMP + H2O <=> Deoxyadenosine + Orthophosphate (R02088, EC 3.1.3.5). Catalysed by 5'/3'-nucleotidase: U370_01685.
Dimethylallyl diphosphate <=> tRNA containing 6-isopentenyladenosine. Dimethylallyl diphosphate + tRNA adenine <=> Diphosphate + tRNA containing 6-isopentenyladenosine (R01122, EC 2.5.1.75). Catalysed by tRNA dimethylallyltransferase: U370_02825.
D-Fructose 1-phosphate <=> Glycerone phosphate. D-Fructose 1-phosphate <=> Glycerone phosphate + D-Glyceraldehyde (R02568, EC 4.1.2.13). Catalysed by fructose-bisphosphate aldolase, class I: U370_04455.
CTP <=> CMP. CTP + H2O <=> CMP + Diphosphate (R00515, EC 3.6.1.-). Catalysed by nucleoside triphosphate pyrophosphatase: U370_02960.
CMP <=> Cytidine. CMP + H2O <=> Cytidine + Orthophosphate (R00511, EC 3.1.3.5). Catalysed by 5'/3'-nucleotidase: U370_01685.
CDP <=> CMP. ATP + CMP <=> ADP + CDP (R00512, EC 2.7.4.25). Catalysed by CMP/dCMP kinase: U370_03475.
dUDP <=> dUMP. ATP + dUMP <=> ADP + dUDP (R02098, EC 2.7.4.9). Catalysed by dTMP kinase: U370_00410.
L-Serine <=> 5,10-Methylenetetrahydromethanopterin. L-Serine + 5,6,7,8-Tetrahydromethanopterin <=> 5,10-Methylenetetrahydromethanopterin + Glycine + H2O (R09099, EC 2.1.2.1). Catalysed by glycine hydroxymethyltransferase: U370_00610.
Heme <=> Heme O. Heme + H2O + trans,trans-Farnesyl diphosphate <=> Heme O + Diphosphate (R07411, EC 2.5.1.141). Catalysed by heme o synthase: U370_03810.
UMP <=> UTP. UTP + H2O <=> UMP + Diphosphate (R00662, EC 3.6.1.-). Catalysed by nucleoside triphosphate pyrophosphatase: U370_02960.
UMP <=> Uridine. UMP + H2O <=> Uridine + Orthophosphate (R00963, EC 3.1.3.5). Catalysed by 5'/3'-nucleotidase: U370_01685.
Thiamin diphosphate <=> Thiamin triphosphate. Thiamin diphosphate + ADP <=> Thiamin triphosphate + AMP (R11319, EC 2.7.4.3). Catalysed by adenylate kinase: U370_03380.
Inositol 1-phosphate <=> myo-Inositol. Inositol 1-phosphate + H2O <=> myo-Inositol + Orthophosphate (R01185, EC 3.1.3.25). Catalysed by myo-inositol-1(or 4)-monophosphatase: U370_01775.
2-Polyprenyl-6-methoxyphenol <=> 2-Polyprenyl-6-methoxy-1,4-benzoquinone. 2-Polyprenyl-6-methoxyphenol + Oxygen <=> 2-Polyprenyl-6-methoxy-1,4-benzoquinone + H2O (R08773, EC 1.14.13.-). Catalysed by 2-octaprenyl-6-methoxyphenol hydroxylase: U370_04830.
2-Polyprenyl-6-methoxy-1,4-benzoquinone <=> 2-Polyprenyl-3-methyl-6-methoxy-1,4-benzoquinone. 2-Polyprenyl-6-methoxy-1,4-benzoquinone + S-Adenosyl-L-methionine <=> 2-Polyprenyl-3-methyl-6-methoxy-1,4-benzoquinone + S-Adenosyl-L-homocysteine (R08774). Catalysed by demethylmenaquinone methyltransferase / 2-methoxy-6-polyprenyl-1,4-benzoquinol methylase: U370_03780.
2-Polyprenyl-3-methyl-6-methoxy-1,4-benzoquinone <=> 2-Polyprenyl-3-methyl-5-hydroxy-6-methoxy-1,4-benzoquinone. 2-Polyprenyl-3-methyl-6-methoxy-1,4-benzoquinone + Reduced acceptor + Oxygen <=> 2-Polyprenyl-3-methyl-5-hydroxy-6-methoxy-1,4-benzoquinone + Acceptor + H2O (R08775, EC 1.14.13.-). Catalysed by 3-demethoxyubiquinol 3-hydroxylase: U370_01330.
meso-2,6-Diaminoheptanedioate <=> UDP-N-acetylmuramoyl-L-alanyl-gamma-D-glutamyl-meso-2,6-diaminopimelate. ATP + UDP-N-acetylmuramoyl-L-alanyl-D-glutamate + meso-2,6-Diaminoheptanedioate <=> ADP + Orthophosphate + UDP-N-acetylmuramoyl-L-alanyl-gamma-D-glutamyl-meso-2,6-diaminopimelate (R02788, EC 6.3.2.13). Catalysed by UDP-N-acetylmuramoyl-L-alanyl-D-glutamate--2,6-diaminopimelate ligase: U370_01045.
UDP-N-acetylmuramoyl-L-alanyl-gamma-D-glutamyl-meso-2,6-diaminopimelate <=> UDP-N-acetylmuramoyl-L-alanyl-D-glutamyl-6-carboxy-L-lysyl-D-alanyl-D-alanine. ATP + UDP-N-acetylmuramoyl-L-alanyl-gamma-D-glutamyl-meso-2,6-diaminopimelate + D-Alanyl-D-alanine <=> ADP + Orthophosphate + UDP-N-acetylmuramoyl-L-alanyl-D-glutamyl-6-carboxy-L-lysyl-D-alanyl-D-alanine (R04617, EC 6.3.2.10). Catalysed by UDP-N-acetylmuramoyl-tripeptide--D-alanyl-D-alanine ligase: U370_03015.
UDP-N-acetylmuramoyl-L-alanyl-D-glutamyl-6-carboxy-L-lysyl-D-alanyl-D-alanine <=> Undecaprenyl-diphospho-N-acetylmuramoyl-L-alanyl-D-glutamyl-meso-2,6-diaminopimeloyl-D-alanyl-D-alanine. UDP-N-acetylmuramoyl-L-alanyl-D-glutamyl-6-carboxy-L-lysyl-D-alanyl-D-alanine + di-trans,poly-cis-Undecaprenyl phosphate <=> UMP + Undecaprenyl-diphospho-N-acetylmuramoyl-L-alanyl-D-glutamyl-meso-2,6-diaminopimeloyl-D-alanyl-D-alanine (R05630, EC 2.7.8.13). Catalysed by phospho-N-acetylmuramoyl-pentapeptide-transferase: U370_04505.
Undecaprenyl-diphospho-N-acetylmuramoyl-L-alanyl-D-glutamyl-meso-2,6-diaminopimeloyl-D-alanyl-D-alanine <=> Undecaprenyl-diphospho-N-acetylmuramoyl-(N-acetylglucosamine)-L-alanyl-D-glutamyl-meso-2,6-diaminopimeloyl-D-alanyl-D-alanine. Undecaprenyl-diphospho-N-acetylmuramoyl-L-alanyl-D-glutamyl-meso-2,6-diaminopimeloyl-D-alanyl-D-alanine + UDP-N-acetyl-alpha-D-glucosamine <=> Undecaprenyl-diphospho-N-acetylmuramoyl-(N-acetylglucosamine)-L-alanyl-D-glutamyl-meso-2,6-diaminopimeloyl-D-alanyl-D-alanine + UDP (R05032, EC 2.4.1.227). Catalysed by UDP-N-acetylglucosamine--N-acetylmuramyl-(pentapeptide) pyrophosphoryl-undecaprenol N-acetylglucosamine transferase: U370_01765.
Nicotinate D-ribonucleotide <=> Nicotinate D-ribonucleoside. Nicotinate D-ribonucleotide + H2O <=> Nicotinate D-ribonucleoside + Orthophosphate (R03346, EC 3.1.3.5). Catalysed by 5'/3'-nucleotidase: U370_01685.
NAD+ <=> NADP+. ATP + NAD+ <=> ADP + NADP+ (R00104, EC 2.7.1.23). Catalysed by NAD+ kinase: U370_00395.
dGDP <=> dGMP. ATP + dGMP <=> ADP + dGDP (R02090, EC 2.7.4.8). Catalysed by guanylate kinase: U370_00660.
dCDP <=> dCMP. ATP + dCMP <=> ADP + dCDP (R01665, EC 2.7.4.25). Catalysed by CMP/dCMP kinase: U370_03475.
dTTP <=> dTMP. dTTP + H2O <=> dTMP + Diphosphate (R11323, EC 3.6.1.-). Catalysed by nucleoside triphosphate pyrophosphatase: U370_02960.
Thymidine <=> dTMP. dTMP + H2O <=> Thymidine + Orthophosphate (R01569, EC 3.1.3.5). Catalysed by 5'/3'-nucleotidase: U370_01685.
7,8-Diaminononanoate <=> 8-Amino-7-(carboxyamino)nonanoate. 7,8-Diaminononanoate + CO2 <=> 8-Amino-7-(carboxyamino)nonanoate (R12933, EC 6.3.3.3). Catalysed by dethiobiotin synthetase: U370_04250.
Biotin <=> Biotinyl-5'-AMP. ATP + Biotin <=> Diphosphate + Biotinyl-5'-AMP (R01074, EC 6.3.4.15). Catalysed by BirA family transcriptional regulator, biotin operon repressor / biotin---[acetyl-CoA-carboxylase] ligase: U370_01435.
Biotinyl-5'-AMP <=> Holo-[carboxylase]. Biotinyl-5'-AMP + Apo-[carboxylase] <=> AMP + Holo-[carboxylase] (R05145, EC 6.3.4.15). Catalysed by BirA family transcriptional regulator, biotin operon repressor / biotin---[acetyl-CoA-carboxylase] ligase: U370_01435.
Reduced FMN <=> Prenylated FMNH2. Dimethylallyl phosphate + Reduced FMN <=> Prenylated FMNH2 + Orthophosphate (R11225, EC 2.5.1.129). Catalysed by flavin prenyltransferase: U370_02460.
myo-Inositol 4-phosphate <=> myo-Inositol. myo-Inositol 4-phosphate + H2O <=> myo-Inositol + Orthophosphate (R01186, EC 3.1.3.25). Catalysed by myo-inositol-1(or 4)-monophosphatase: U370_01775.
L-Glutamate 5-semialdehyde <=> L-Glutamate. L-Glutamate 5-semialdehyde + NAD+ + H2O <=> L-Glutamate + NADH + H+ (R00245, EC 1.2.1.88). Catalysed by RHH-type transcriptional regulator, proline utilization regulon repressor / proline dehydrogenase / delta 1-pyrroline-5-carboxylate dehydrogenase: U370_02220.
sn-Glycerol 3-phosphate <=> Glycerone phosphate. sn-Glycerol 3-phosphate + NAD+ <=> Glycerone phosphate + NADH + H+ (R00842, EC 1.1.1.94). Catalysed by glycerol-3-phosphate dehydrogenase (NAD(P)+): U370_03750.
sn-Glycerol 3-phosphate <=> Glycerone phosphate. sn-Glycerol 3-phosphate + NADP+ <=> Glycerone phosphate + NADPH + H+ (R00844, EC 1.1.1.94). Catalysed by glycerol-3-phosphate dehydrogenase (NAD(P)+): U370_03750.
sn-Glycerol 3-phosphate <=> 1-Acyl-sn-glycerol 3-phosphate. Acyl phosphate + sn-Glycerol 3-phosphate <=> 1-Acyl-sn-glycerol 3-phosphate + Orthophosphate (R12241, EC 2.3.1.275). Catalysed by acyl phosphate:glycerol-3-phosphate acyltransferase: U370_04865.
Phosphatidylglycerophosphate <=> Phosphatidylglycerol. Phosphatidylglycerophosphate + H2O <=> Phosphatidylglycerol + Orthophosphate (R02029, EC 3.1.3.27). Catalysed by phosphatidylglycerophosphatase A: U370_01145.
CDP-diacylglycerol + Phosphatidylglycerol <=> Cardiolipin. Phosphatidylglycerol + CDP-diacylglycerol <=> Cardiolipin + CMP (R02030, EC 2.7.8.41). Catalysed by cardiolipin synthase (CMP-forming): U370_04135.
Glutathione <=> R-S-Glutathione. RX + Glutathione <=> Halide + R-S-Glutathione (R03522, EC 2.5.1.18). Catalysed by glutathione S-transferase: U370_01440.
ITP <=> IDP. ATP + IDP <=> ADP + ITP (R00722, EC 2.7.4.6). Catalysed by nucleoside-diphosphate kinase: ndk.
Deoxycytidine <=> dCMP. dCMP + H2O <=> Deoxycytidine + Orthophosphate (R01664, EC 3.1.3.5). Catalysed by 5'/3'-nucleotidase: U370_01685.
Nicotinamide-beta-riboside <=> Nicotinamide D-ribonucleotide. Nicotinamide D-ribonucleotide + H2O <=> Nicotinamide-beta-riboside + Orthophosphate (R02323, EC 3.1.3.5). Catalysed by 5'/3'-nucleotidase: U370_01685.
Nicotinamide D-ribonucleotide <=> NAD+. ATP + Nicotinamide D-ribonucleotide <=> Diphosphate + NAD+ (R00137, EC 2.7.7.18). Catalysed by nicotinate-nucleotide adenylyltransferase: U370_01615.
Nicotinamide D-ribonucleotide <=> Nicotinate D-ribonucleotide. Nicotinamide D-ribonucleotide + H2O <=> Nicotinate D-ribonucleotide + Ammonia (R02322, EC 3.5.1.42). Catalysed by nicotinamide-nucleotide amidase: U370_04755.
Deoxyuridine <=> dUMP. dUMP + H2O <=> Deoxyuridine + Orthophosphate (R02102, EC 3.1.3.5). Catalysed by 5'/3'-nucleotidase: U370_01685.
3-Oxoacyl-[acyl-carrier protein] <=> (3R)-3-Hydroxyacyl-[acyl-carrier protein]. (3R)-3-Hydroxyacyl-[acyl-carrier protein] + NADP+ <=> 3-Oxoacyl-[acyl-carrier protein] + NADPH + H+ (R02767, EC 1.1.1.100). Catalysed by 3-oxoacyl-[acyl-carrier protein] reductase: U370_02225.
(3R)-3-Hydroxyacyl-[acyl-carrier protein] <=> trans-2,3-Dehydroacyl-[acyl-carrier protein]. (3R)-3-Hydroxyacyl-[acyl-carrier protein] <=> trans-2,3-Dehydroacyl-[acyl-carrier protein] + H2O (R10208, EC 4.2.1.59). Catalysed by 3-hydroxyacyl-[acyl-carrier-protein] dehydratase: U370_04125.
UDP-N-acetylmuramoyl-L-alanine <=> UDP-N-acetylmuramoyl-L-alanyl-D-glutamate. ATP + UDP-N-acetylmuramoyl-L-alanine + D-Glutamate <=> ADP + Orthophosphate + UDP-N-acetylmuramoyl-L-alanyl-D-glutamate (R02783, EC 6.3.2.9). Catalysed by UDP-N-acetylmuramoylalanine--D-glutamate ligase: U370_00900.
UDP-N-acetylmuramoyl-L-alanyl-gamma-D-glutamyl-L-lysine <=> UDPMurNAc(oyl-L-Ala-D-gamma-Glu-L-Lys-D-Ala-D-Ala). ATP + UDP-N-acetylmuramoyl-L-alanyl-gamma-D-glutamyl-L-lysine + D-Alanyl-D-alanine <=> ADP + Orthophosphate + UDPMurNAc(oyl-L-Ala-D-gamma-Glu-L-Lys-D-Ala-D-Ala) (R04573, EC 6.3.2.10). Catalysed by UDP-N-acetylmuramoyl-tripeptide--D-alanyl-D-alanine ligase: U370_03015.
UDPMurNAc(oyl-L-Ala-D-gamma-Glu-L-Lys-D-Ala-D-Ala) <=> MurAc(oyl-L-Ala-D-gamma-Glu-L-Lys-D-Ala-D-Ala)-diphospho-undecaprenol. UDPMurNAc(oyl-L-Ala-D-gamma-Glu-L-Lys-D-Ala-D-Ala) + di-trans,poly-cis-Undecaprenyl phosphate <=> UMP + MurAc(oyl-L-Ala-D-gamma-Glu-L-Lys-D-Ala-D-Ala)-diphospho-undecaprenol (R05629, EC 2.7.8.13). Catalysed by phospho-N-acetylmuramoyl-pentapeptide-transferase: U370_04505.
MurAc(oyl-L-Ala-D-gamma-Glu-L-Lys-D-Ala-D-Ala)-diphospho-undecaprenol <=> Undecaprenyl-diphospho-N-acetylmuramoyl-(N-acetylglucosamine)-L-alanyl-gamma-D-glutamyl-L-lysyl-D-alanyl-D-alanine. MurAc(oyl-L-Ala-D-gamma-Glu-L-Lys-D-Ala-D-Ala)-diphospho-undecaprenol + UDP-N-acetyl-alpha-D-glucosamine <=> Undecaprenyl-diphospho-N-acetylmuramoyl-(N-acetylglucosamine)-L-alanyl-gamma-D-glutamyl-L-lysyl-D-alanyl-D-alanine + UDP (R05662, EC 2.4.1.227). Catalysed by UDP-N-acetylglucosamine--N-acetylmuramyl-(pentapeptide) pyrophosphoryl-undecaprenol N-acetylglucosamine transferase: U370_01765.
3'-AMP <=> Adenosine. 3'-AMP + H2O <=> Adenosine + Orthophosphate (R01562, EC 3.1.3.6). Catalysed by 5'/3'-nucleotidase: U370_01685.
3'-UMP <=> Uridine. 3'-UMP + H2O <=> Uridine + Orthophosphate (R01877, EC 3.1.3.6). Catalysed by 5'/3'-nucleotidase: U370_01685.
Carbamate <=> Carbamoyl phosphate. ATP + Carbamate <=> ADP + Carbamoyl phosphate (R01395, EC 6.3.5.5). Catalysed by carbamoyl-phosphate synthase large subunit: U370_03560.
D-Allose 6-phosphate <=> D-Allulose 6-phosphate (R09030, EC 5.3.1.6). Catalysed by ribose 5-phosphate isomerase B: U370_02170.
Glutaminyl-tRNA <=> L-Glutamyl-tRNA(Gln). Glutaminyl-tRNA + L-Glutamate + Orthophosphate + ADP <=> L-Glutamyl-tRNA(Gln) + L-Glutamine + ATP + H2O (R03905, EC 6.3.5.7). Catalysed by aspartyl-tRNA(Asn)/glutamyl-tRNA(Gln) amidotransferase subunit A: U370_02655; aspartyl-tRNA(Asn)/glutamyl-tRNA(Gln) amidotransferase subunit B: gatB (U370_01590); aspartyl-tRNA(Asn)/glutamyl-tRNA(Gln) amidotransferase subunit C: U370_03900.
3'-CMP <=> Cytidine. 3'-CMP + H2O <=> Cytidine + Orthophosphate (R02370, EC 3.1.3.6). Catalysed by 5'/3'-nucleotidase: U370_01685.
L-Selenocystathionine <=> Selenohomocysteine. L-Selenocystathionine + H2O <=> Selenohomocysteine + Ammonia + Pyruvate (R04941, EC 4.4.1.13). Catalysed by cysteine-S-conjugate beta-lyase: U370_01055.
L-Selenomethionine <=> Selenomethionyl-tRNA(Met). ATP + L-Selenomethionine + tRNA(Met) <=> AMP + Diphosphate + Selenomethionyl-tRNA(Met) (R04773, EC 6.1.1.10). Catalysed by methionyl-tRNA synthetase: U370_03785.
Guanosine 3'-phosphate <=> Guanosine. Guanosine 3'-phosphate + H2O <=> Guanosine + Orthophosphate (R02148, EC 3.1.3.6). Catalysed by 5'/3'-nucleotidase: U370_01685.
gamma-L-Glutamyl-L-2-aminobutyrate <=> Ophthalmate. ATP + gamma-L-Glutamyl-L-2-aminobutyrate + Glycine <=> ADP + Orthophosphate + Ophthalmate (R10994, EC 6.3.2.3). Catalysed by glutathione synthase: U370_00760.
Acyl-[acyl-carrier protein] <=> Acyl phosphate. Acyl-[acyl-carrier protein] + Orthophosphate <=> Acyl phosphate + Acyl-carrier protein (R12240, EC 2.3.1.274). Catalysed by phosphate acyltransferase: U370_03280.
Acyl-[acyl-carrier protein] + Malonyl-[acyl-carrier protein] <=> 3-Oxoacyl-[acyl-carrier protein] + CO2 + Acyl-carrier protein (R02768, EC 2.3.1.179). Catalysed by 3-oxoacyl-[acyl-carrier-protein] synthase II: U370_01280.

## Other genes on the map
U370_04190: hypothetical protein [K02109]
U370_04385: F0F1 ATP synthase subunit alpha [K02111; EC 7.1.2.2, 7.2.2.1]
U370_02545: F0F1 ATP synthase subunit beta [K02112; EC 7.1.2.2, 7.2.2.1]
U370_04390: ATP synthase subunit delta [K02113]
U370_02540: ATP synthase subunit epsilon [K02114]
U370_02370: ATP synthase subunit gamma [K02115]
U370_01560: penicillin-binding protein [K03587; EC 3.4.16.4]

## Modules complete in this genome
Deoxyribonucleotide biosynthesis, ADP/GDP/CDP/UDP => dATP/dGTP/dCTP/dUTP (M00053)
PRPP biosynthesis, ribose-5P => PRPP (M00005)
Pentose phosphate pathway, non-oxidative phase, fructose-6P => ribose-5P (M00007)
Biotin biosynthesis, pimeloyl-ACP/CoA => biotin (M00123)
F-type ATPase, prokaryotes and chloroplasts (M00157)
Fatty acid biosynthesis, elongation (M00083)
Pyruvate oxidation, pyruvate => acetyl-CoA (M00307)
Phosphatidylethanolamine (PE) biosynthesis, PA => PS => PE (M00093)
Lipoic acid biosynthesis, plants and bacteria, octanoyl-ACP => dihydrolipoyl-E2/H (M00881)
Pyrimidine deoxyribonucleotide biosynthesis, UDP => dTTP (M00938)
Proline degradation, proline => glutamate (M00970)
UDP-GlcNAc biosynthesis, prokaryotes, Fru-6P => UDP-GlcNAc (M00909)
